One subsystem of blankName (saracardoso/Metabolic_Models), a genome-scale metabolic model of Homo sapiens: 21 reactions and 78 genes.

- glucosylceramide pool + H2O → ceramide pool + glucose in the lysosome. MAR00787 (EC 3.2.1.45), encoded by GBA1 or SAPCD1. Closed in the default model.
- dehydroepiandrosterone sulfate + H2O → dehydroepiandrosterone + H+ + sulfate in the cytosol. MAR00794 (EC 3.1.6.2), encoded by STS. Closed in the default model.
- H2O + SM pool → ceramide pool + H+ + phosphocholine in the lysosome. MAR00797 (EC 3.1.4.12), encoded by SMPD3 or SMPD2 or SMPD4 or SMPD1 or ENPP7. Closed in the default model.
- globoside + H2O → globotriaosylceramide + N-acetylgalactosamine in the lysosome. MAR00808 (EC 3.2.1.52), encoded by HEXB or HEXD or HEXA.
- globotriaosylceramide + H2O → galactose + LacCer pool in the lysosome. MAR00804 (EC 3.2.1.52), encoded by HEXB or HEXD or HEXA.
- GM1 + H2O → galactose + GM2 in the lysosome. MAR00832 (EC 3.2.1.23), encoded by LCT and GLB1L and GLB1 and TMPPE. Closed in the default model.
- GM2 + GM2A → GM2A-GM2 in the lysosome. MAR00835, encoded by GM2A.
- GM2A-GM2 + H2O → GM2A + GM3 + N-acetylgalactosamine in the lysosome. MAR00836 (EC 3.2.1.52), encoded by HEXB or HEXD or HEXA.
- GM3 + H2O → LacCer pool + N-acetylneuraminate in the lysosome. MAR00826 (EC 3.2.1.18), encoded by NEU2 or NEU3 or NEU4 or NEU1.
- H2O + psychosine → galactose + sphingosine in the lysosome. MAR00914 (EC 3.2.1.46), encoded by GALC. PMID 8281145. Closed in the default model.
- ceramide pool + UDP-galactose → D-galactosyl-N-acylsphingosine + H+ + UDP in the cytosol. MAR00919 (EC 2.4.1.45), encoded by UGT8. PMID 9125199, 423891, 423891, 423891, 9125199, 9125199. Closed in the default model.
- D-galactosyl-N-acylsphingosine + UDP-galactose → digalactosylceramide + H+ + UDP in the cytosol. MAR00924 (EC 2.4.1.-), encoded by GLT8D1 or B4GALT7 or PIGV or PIGB or POMGNT1 or B4GALT1 or UGGT2 or GALNTL5 or GALNT7 or B4GALT2 or A4GNT or B4GALT6 or PIGZ or GLT8D2 or B4GALT4 or GCNT7 or STT3A or UGGT1 or B4GALNT3 or PIGM or OGT or GBGT1 or B3GNT7 or B4GALT5 or B4GALT3 or B3GALT2 or B3GALNT2 or POGLUT1 or STT3B or B4GALNT2 or MGAT5B or B3GNT2 or B3GALT1 or FUT9 or POFUT3 or QTGAL or B3GNT4 or B3GNT5 or B3GNT8 or B3GNT3 or FUT7 or B4GALNT4 or B3GALT5 or B3GLCT or ALG1L1P or FUT4 or POFUT4 or B3GNT6 or GLT6D1 or MGAT4D or B3GNT9 or ALG1L2. PMID 7930586, 7930586, 7930586. Closed in the default model.
- ceramide pool + UDP-galactose → D-galactosyl-N-acylsphingosine + H+ + UDP in the Golgi apparatus. MAR00920 (EC 2.4.1.45), encoded by UGT8. PMID 9125199, 423891, 423891, 423891, 9125199, 9125199. Closed in the default model.
- D-galactosyl-N-acylsphingosine + UDP-galactose → digalactosylceramide + H+ + UDP in the Golgi apparatus. MAR00925 (EC 2.4.1.-), encoded by GLT8D1 or B4GALT7 or PIGV or PIGB or POMGNT1 or B4GALT1 or UGGT2 or GALNTL5 or GALNT7 or B4GALT2 or A4GNT or B4GALT6 or PIGZ or GLT8D2 or B4GALT4 or GCNT7 or STT3A or UGGT1 or B4GALNT3 or PIGM or OGT or GBGT1 or B3GNT7 or B4GALT5 or B4GALT3 or B3GALT2 or B3GALNT2 or POGLUT1 or STT3B or B4GALNT2 or MGAT5B or B3GNT2 or B3GALT1 or FUT9 or POFUT3 or QTGAL or B3GNT4 or B3GNT5 or B3GNT8 or B3GNT3 or FUT7 or B4GALNT4 or B3GALT5 or B3GLCT or ALG1L1P or FUT4 or POFUT4 or B3GNT6 or GLT6D1 or MGAT4D or B3GNT9 or ALG1L2. PMID 7930586, 7930586, 7930586. Closed in the default model.
- ceramide pool + UDP-galactose → D-galactosyl-N-acylsphingosine + H+ + UDP in the endoplasmic reticulum. MAR00921 (EC 2.4.1.45), encoded by UGT8. PMID 9125199, 423891, 423891, 423891, 9125199, 9125199. Closed in the default model.
- glucosylceramide pool + UDP-galactose → H+ + LacCer pool + UDP in the cytosol. MAR00926 (EC 2.4.1.-), encoded by GLT8D1 or B4GALT7 or PIGV or PIGB or POMGNT1 or B4GALT1 or UGGT2 or GALNTL5 or GALNT7 or B4GALT2 or A4GNT or B4GALT6 or PIGZ or GLT8D2 or B4GALT4 or GCNT7 or STT3A or UGGT1 or B4GALNT3 or PIGM or OGT or GBGT1 or B3GNT7 or B4GALT5 or B4GALT3 or B3GALT2 or B3GALNT2 or POGLUT1 or STT3B or B4GALNT2 or MGAT5B or B3GNT2 or B3GALT1 or FUT9 or POFUT3 or QTGAL or B3GNT4 or B3GNT5 or B3GNT8 or B3GNT3 or FUT7 or B4GALNT4 or B3GALT5 or B3GLCT or ALG1L1P or FUT4 or POFUT4 or B3GNT6 or GLT6D1 or MGAT4D or B3GNT9 or ALG1L2. PMID 11172001, 11172001, 11172001. Closed in the default model.
- UDP-galactose + ceramide pool → H+ + UDP + D-galactosyl-N-acylsphingosine in the extracellular. N-Acylsphingosine Galactosyltransferase (EC 2.4.1.47), no gene assigned. PMID 423891, 9125199. Closed in the default model.
- UDP-galactose + ceramide pool → H+ + UDP + D-galactosyl-N-acylsphingosine in the nucleus. N-Acylsphingosine Galactosyltransferase (EC 2.4.1.47), no gene assigned. PMID 423891, 9125199. Closed in the default model.
- H2O + sulfatide → D-galactosyl-N-acylsphingosine + H+ + sulfate in the lysosome. MAR00790 (EC 3.1.6.8), encoded by ARSD or ARSA or ARSL. Closed in the default model.
- D-galactosyl-N-acylsphingosine + PAPS → H+ + PAP + sulfatide in the lysosome. MAR00792 (EC 2.8.2.11), encoded by GAL3ST1. Closed in the default model.
- D-galactosyl-N-acylsphingosine + H2O → ceramide pool + glucose in the lysosome. MAR00793 (EC 3.2.1.46), encoded by GALC. Closed in the default model.

Genes: GBA1, SAPCD1, ARSD, ARSA, ARSL, GAL3ST1, GALC, STS, SMPD3, SMPD2, SMPD4, SMPD1, ENPP7, HEXB, HEXD, HEXA, NEU2, NEU3, NEU4, NEU1, LCT, GLB1L, GLB1, TMPPE, GM2A, UGT8, GLT8D1, B4GALT7, PIGV, PIGB, POMGNT1, B4GALT1, UGGT2, GALNTL5, GALNT7, B4GALT2, A4GNT, B4GALT6, PIGZ, GLT8D2, B4GALT4, GCNT7, STT3A, UGGT1, B4GALNT3, PIGM, OGT, GBGT1, B3GNT7, B4GALT5, B4GALT3, B3GALT2, B3GALNT2, POGLUT1, STT3B, B4GALNT2, MGAT5B, B3GNT2, B3GALT1, FUT9, POFUT3, QTGAL, B3GNT4, B3GNT5, B3GNT8, B3GNT3, FUT7, B4GALNT4, B3GALT5, B3GLCT, ALG1L1P, FUT4, POFUT4, B3GNT6, GLT6D1, MGAT4D, B3GNT9, ALG1L2

Subsystem: Glycosphingolipid metabolism